Murein Recycling in an organism or community that the file does not name
Subsystem of GCF_040093915.1 (pascalaldo/bigg_models_data), a genome-scale metabolic model of an organism or community that the file does not name. It holds 15 reactions and 11 genes.
The model file names no subsystems; reactions are grouped by the subsystem or pathway that their identifiers have in BiGG, VMH, KEGG or MetaCyc, so a group may be only a fragment of its pathway.

1. N-acetylglucosamine kinase (ACGAMK), EC 2.7.1.59
   N-Acetyl-D-glucosamine + ATP => N-Acetyl-D-glucosamine 6-phosphate + ADP + H+  (cytosol)
   Genes: CLOINNGCF_040093915_17370

2. D-alanine-D-alanine dipeptidase (ALAALAD), EC 3.4.13.22
   D-Alanyl-D-alanine + H2O => 2 D-Alanine  (cytosol)
   Genes: CLOINNGCF_040093915_01870

3. L-alanyl-gamma-L-glutamate peptidase (LALGP), EC 3.4.13.18
   L-alanine-L-glutamate + H2O => L-Alanine + L-Glutamate  (cytosol)
   Genes: CLOINNGCF_040093915_01885

4. Murein D,D-endopeptidase (murein5px4p) (periplasm) (MDDEP3pp)
   H2O + Two disacharide linked murein units, pentapeptide crosslinked tetrapeptide (A2pm->D-ala) (middle of chain) => Two linked disacharide pentapeptide and tetrapeptide murein units (uncrosslinked, middle of chain)  (periplasm)
   Genes: CLOINNGCF_040093915_00830 or CLOINNGCF_040093915_04445

5. Murein D,D-endopeptidase (murein4px4px4p) (periplasm) (MDDEP4pp)
   H2O + Three disacharide linked murein units (tetrapeptide crosslinked tetrapeptide (A2pm->D-ala) & tetrapeptide corsslinked tetrapeptide (A2pm->D-ala)) (middle of chain) => Three disacharide linked murein units (tetrapeptide crosslinked tetrapeptide (A2pm->D-ala), one uncrosslinked tetrapaptide) (middle of chain)  (periplasm)
   Genes: CLOINNGCF_040093915_00830 or CLOINNGCF_040093915_04445

6. Murein lytic transglycosylase (murein4px4p4p) (periplasm) (MLTGY4pp)
   Three disacharide linked murein units (tetrapeptide crosslinked tetrapeptide (A2pm->D-ala), one uncrosslinked tetrapaptide) (middle of chain) => N-Acetyl-D-glucosamine(anhydrous)N-Acetylmuramyl-tetrapeptide + Two disacharide linked murein units, tetrapeptide corsslinked tetrapeptide (A2pm->D-ala) (middle of chain)  (periplasm)

7. N-Acetyl-D-glucosamine(anhydrous)N-Acetylmuramyl-tetrapeptide amidase (periplasm) (AGM4PApp)
   N-Acetyl-D-glucosamine(anhydrous)N-Acetylmuramyl-tetrapeptide + H2O => L-alanine-D-glutamate-meso-2,6-diaminoheptanedioate-D-alanine + N-Acetyl-D-glucosamine(anhydrous)N-Acetylmuramic acid  (periplasm)
   Genes: CLOINNGCF_040093915_04320

8. Tetrapeptide (LalaDgluMdapDala) transport via ABC system (periplasm) (4PEPTabcpp)
   L-alanine-D-glutamate-meso-2,6-diaminoheptanedioate-D-alanine [periplasm] + ATP [cytosol] + H2O [cytosol] => L-alanine-D-glutamate-meso-2,6-diaminoheptanedioate-D-alanine [cytosol] + ADP [cytosol] + H+ [cytosol] + Phosphate [cytosol]
   Genes: CLOINNGCF_040093915_11900 or (CLOINNGCF_040093915_06845 and CLOINNGCF_040093915_06855 and CLOINNGCF_040093915_06860) or (CLOINNGCF_040093915_06845 and CLOINNGCF_040093915_06855 and CLOINNGCF_040093915_06860 and CLOINNGCF_040093915_12685)

9. Tetrapeptide L,D-carboxypeptidase (4PCP)
   L-alanine-D-glutamate-meso-2,6-diaminoheptanedioate-D-alanine + H2O => L-alanine-D-glutamate-meso-2,6-diaminoheptanedioate + D-Alanine  (cytosol)

10. UDP-N-acetylmuramate:L-alanyl-gamma-D-glutamyl-meso-diaminopimelate ligase (UM3PL)
   L-alanine-D-glutamate-meso-2,6-diaminoheptanedioate + ATP + UDP-N-acetylmuramate => ADP + H+ + Phosphate + UDP-N-acetylmuramoyl-L-alanyl-D-gamma-glutamyl-meso-2,6-diaminopimelate  (cytosol)

11. Murein D,D-endopeptidase (murein4px4p) (periplasm) (MDDEP1pp)
   H2O + Two disacharide linked murein units, tetrapeptide corsslinked tetrapeptide (A2pm->D-ala) (middle of chain) => Two linked disacharide tetrapeptide murein units (uncrosslinked, middle of chain)  (periplasm)
   Genes: CLOINNGCF_040093915_00830 or CLOINNGCF_040093915_04445

12. Murein L,D-endopeptidase (murein5px3p) (periplasm) (MLDEP2pp)
   H2O + Two disacharide linked murein units, pentapeptide corsslinked tripeptide (A2pm->A2pm) (middle of chain) => Two linked disacharide pentapeptide and tripeptide murein units (uncrosslinked, middle of chain)  (periplasm)
   Genes: CLOINNGCF_040093915_04445

13. Murein lytic transglycosylase (murein4p3p) (periplasm) (MLTGY2pp)
   Two linked disacharide tetrapeptide and tripeptide murein units (uncrosslinked, middle of chain) => N-Acetyl-D-glucosamine(anhydrous)N-Acetylmuramyl-tripeptide + N-Acetyl-D-glucosamine(anhydrous)N-Acetylmuramyl-tetrapeptide  (periplasm)

14. N-Acetyl-D-glucosamine(anhydrous)N-Acetylmuramyl-tripeptide amidase (periplasm) (AGM3PApp)
   N-Acetyl-D-glucosamine(anhydrous)N-Acetylmuramyl-tripeptide + H2O => L-alanine-D-glutamate-meso-2,6-diaminoheptanedioate + N-Acetyl-D-glucosamine(anhydrous)N-Acetylmuramic acid  (periplasm)
   Genes: CLOINNGCF_040093915_04320

15. Tripeptide (LalaDgluMdap) transport via ABC system (periplasm) (3PEPTabcpp)
   L-alanine-D-glutamate-meso-2,6-diaminoheptanedioate [periplasm] + ATP [cytosol] + H2O [cytosol] => L-alanine-D-glutamate-meso-2,6-diaminoheptanedioate [cytosol] + ADP [cytosol] + H+ [cytosol] + Phosphate [cytosol]
   Genes: CLOINNGCF_040093915_11900 or (CLOINNGCF_040093915_06845 and CLOINNGCF_040093915_06855 and CLOINNGCF_040093915_06860) or (CLOINNGCF_040093915_06845 and CLOINNGCF_040093915_06855 and CLOINNGCF_040093915_06860 and CLOINNGCF_040093915_12685)

Genes: CLOINNGCF_040093915_11900, CLOINNGCF_040093915_06845, CLOINNGCF_040093915_06855, CLOINNGCF_040093915_06860, CLOINNGCF_040093915_12685, CLOINNGCF_040093915_17370, CLOINNGCF_040093915_04320, CLOINNGCF_040093915_01870, CLOINNGCF_040093915_01885, CLOINNGCF_040093915_00830, CLOINNGCF_040093915_04445